SRR9222355.asm1 (Gibbons-Lab/2021_microbiome_course_data): Tyrosine, Tryptophan, and Phenylalanine Metabolism
Organism: an organism or community that the file does not name
17 reactions and 13 genes.
The model file names no subsystems; reactions are grouped by the subsystem or pathway that their identifiers have in BiGG, VMH, KEGG or MetaCyc, so a group may be only a fragment of its pathway.

- D-Erythrose 4-phosphate + H2O + Phosphoenolpyruvate => 2-Dehydro-3-deoxy-D-arabino-heptonate 7-phosphate + Phosphate in the cytosol. 3-deoxy-D-arabino-heptulosonate 7-phosphate synthetase (EC 2.5.1.54), encoded by k79_85_44. Rhea 14717, 14718; KEGG R01826; MetaNetX MNXR97218.
- 2-Dehydro-3-deoxy-D-arabino-heptonate 7-phosphate => 3-Dehydroquinate + Phosphate in the cytosol. 3-dehydroquinate synthase (EC 4.2.3.4), encoded by k79_78_98 or k79_85_95. Rhea 21968, 21969; KEGG R03083; MetaNetX MNXR97447.
- 3-Dehydroquinate => 3-Dehydroshikimate + H2O in the cytosol. 3-dehydroquinate dehydratase, irreversible (EC 4.2.1.10), encoded by k79_101_7 or k79_108_54 or k79_85_95. Rhea 21096, 21097; KEGG R03084; MetaNetX MNXR97449.
- 3-Dehydroshikimate + H+ + NADPH <=> NADP+ + Shikimate in the cytosol. Shikimate dehydrogenase (EC 1.1.1.25, 1.1.1.282), encoded by k79_38_6 or k79_85_95. Rhea 17737, 17738; KEGG R02413; MetaNetX MNXR104378.
- ATP + Shikimate => ADP + H+ + Shikimate 5-phosphate in the cytosol. Shikimate kinase (EC 2.7.1.71), encoded by k79_78_98 or k79_85_95. Rhea 13121, 13122; KEGG R02412; MetaNetX MNXR104379.
- Phosphoenolpyruvate + Shikimate 5-phosphate <=> 5-O-(1-Carboxyvinyl)-3-phosphoshikimate + Phosphate in the cytosol. 3-phosphoshikimate 1-carboxyvinyltransferase (EC 2.5.1.19), encoded by k79_85_94 or k79_85_95. Rhea 21256, 21257; KEGG R03460; MetaNetX MNXR103226.
- 5-O-(1-Carboxyvinyl)-3-phosphoshikimate => Chorismate + Phosphate in the cytosol. Chorismate synthase (EC 4.2.3.5), encoded by k79_85_96. Rhea 21020, 21021; KEGG R01714; MetaNetX MNXR96709.
- Chorismate => Prephenate in the cytosol. Chorismate mutase (EC 5.4.99.5), encoded by k79_85_44. Rhea 13897, 13898; KEGG R01715; MetaNetX MNXR96708.
- NAD+ + Prephenate => 3-(4-Hydroxyphenyl)pyruvate + CO2 + NADH in the cytosol. Prephenate dehydrogenase (EC 1.3.1.12), encoded by k79_85_94. Rhea 13869, 13870; KEGG R01728; MetaNetX MNXR103121.
- 2-Oxoglutarate + L-Tyrosine <=> 3-(4-Hydroxyphenyl)pyruvate + L-Glutamate in the cytosol. Tyrosine transaminase (EC 2.6.1.1, 2.6.1.5, 2.6.1.57, 2.6.1.9), encoded by k79_18_86 or k79_41_50 or k79_50_60 or k79_69_20. Rhea 15093, 15094; KEGG R00734; MetaNetX MNXR105000.
- 3-(4-Hydroxyphenyl)pyruvate + L-Glutamate => 2-Oxoglutarate + L-Tyrosine in the cytosol. Tyrosine transaminase  irreversible (EC 2.6.1.1, 2.6.1.5, 2.6.1.57, 2.6.1.9), encoded by k79_41_50 or k79_99_51. Rhea 15093, 15094; KEGG R00734; MetaNetX MNXR105000.
- 2-Oxoglutarate + L-Phenylalanine <=> L-Glutamate + Phenylpyruvate in the cytosol. Phenylalanine transaminase (EC 2.6.1.1, 2.6.1.5, 2.6.1.57, 2.6.1.9), encoded by k79_18_86 or k79_41_50 or k79_50_60 or k79_69_20 or k79_99_51. Rhea 25152, 25153; KEGG R00694; MetaNetX MNXR126234.
- H+ + Prephenate => CO2 + H2O + Phenylpyruvate in the cytosol. Prephenate dehydratase (EC 4.2.1.51, 4.2.1.91), encoded by k79_85_44. Rhea 21648, 21649; KEGG R01373; MetaNetX MNXR126086.
- Anthranilate + 5-Phospho-alpha-D-ribose 1-diphosphate => Diphosphate + N-(5-Phospho-D-ribosyl)anthranilate in the cytosol. Anthranilate phosphoribosyltransferase (EC 2.4.2.18), no gene assigned. Rhea 11768, 11769; KEGG R01073; MetaNetX MNXR95842.
- N-(5-Phospho-D-ribosyl)anthranilate => 1-(2-Carboxyphenylamino)-1-deoxy-D-ribulose 5-phosphate in the cytosol. Phosphoribosylanthranilate isomerase (irreversible) (EC 5.3.1.24), no gene assigned. Rhea 21540, 21541; KEGG R03509; MetaNetX MNXR103156.
- 1-(2-Carboxyphenylamino)-1-deoxy-D-ribulose 5-phosphate + H+ => C'-(3-Indolyl)-glycerol 3-phosphate + CO2 + H2O in the cytosol. Indole-3-glycerol-phosphate synthase (EC 4.1.1.48), no gene assigned. Rhea 23476, 23477; KEGG R03508; MetaNetX MNXR100814.
- C'-(3-Indolyl)-glycerol 3-phosphate + L-Serine => Glyceraldehyde 3-phosphate + H2O + L-Tryptophan in the cytosol. Tryptophan synthase (indoleglycerol phosphate) (EC 4.2.1.20), no gene assigned. Rhea 10532, 10533; KEGG R02722; MetaNetX MNXR104343.